KBase model GCF_002075285.2: Valine, leucine and isoleucine degradation
Organism: Halomicronema hongdechloris C2206
3 reactions and 1 gene.
The model file names no subsystems; reactions are grouped by the subsystem or pathway that their identifiers have in BiGG, VMH, KEGG or MetaCyc, so a group may be only a fragment of its pathway.

- Acetyl-CoA + Propionyl-CoA <=> CoA + 2-Methylacetoacetyl-CoA in the cytosol. acetyl-CoA:propanoyl-CoA 2-C-acetyltransferase (EC 2.3.1.16, 2.3.1.9), encoded by XM38_RS06845.
- NADH + NH3 + H+ + 4MOP => H2O + NAD + L-Leucine in the cytosol. L-leucine:NAD+ oxidoreductase(deaminating) (EC 1.4.1.9), no gene assigned.
- L-Glutamate + 3MOP => 2-Oxoglutarate + L-Isoleucine in the cytosol. L-Isoleucine:2-oxoglutarate aminotransferase (EC 2.6.1.42), no gene assigned.